One subsystem of 376_genome (pavan-kumar-s/community_modelling), a genome-scale metabolic model of an organism or community that the file does not name: 7 reactions and 5 genes.

reaction | equation | compartment | EC | gene rule | PMID
glycolaldehyde:NAD+ oxidoreductase | H2O + NAD + Glycolaldehyde <-> 2 H+ + NADH + Glycolate | cytosol | 1.2.1.21 | - | -
D-arabinose aldose-ketose-isomerase | D-Arabinose <-> D-Ribulose | cytosol | 5.3.1.3 | NODE_3_590092_591864 | -
L-fucose aldose-ketose-isomerase | L-Fucose <-> L-Fuculose | cytosol | 5.3.1.25 | NODE_3_590092_591864 | -
ATP:L-fuculose 1-phosphotransferase | ATP + L-Fuculose -> H+ + ADP + L-Fuculose1-phosphate | cytosol | 2.7.1.51 | NODE_1_1349157_1350578 or NODE_2_14852_16417 or NODE_3_592680_594074 | -
L-Fuculose-1-phosphate lactaldehyde-lyase | L-Fuculose1-phosphate <-> Glycerone-phosphate + L-Lactaldehyde | cytosol | 4.1.2.17 | NODE_1_1134360_1135676 | -
(S)-lactaldehyde:NAD+ oxidoreductase | H2O + NAD + L-Lactaldehyde -> 2 H+ + NADH + L-Lactate | cytosol | 1.2.1.21 | - | -
D-arabinose aldose-ketose-isomerase | D-Arabinose <-> alpha-D-Ribulose | cytosol | 5.3.1.3 | NODE_3_590092_591864 | -

Genes: NODE_3_590092_591864, NODE_1_1134360_1135676, NODE_1_1349157_1350578, NODE_2_14852_16417, NODE_3_592680_594074

Subsystem: D-arabinose degradation I